A KEGG organism pathway
Organism: Listeria monocytogenes J0161 (Prokaryotes > Bacteria > Bacilli > Listeria)
Derived from the reference map by orthology, which does not show that the pathway is active here.

## Reaction sequence 1
1. L-Aspartate => 4-Phospho-L-aspartate. ATP + L-Aspartate <=> ADP + 4-Phospho-L-aspartate (R00480, EC 2.7.2.4). Catalysed by aspartate kinase: LMOG_00265, LMOG_00489, LMOG_03211.
2. 4-Phospho-L-aspartate => L-Aspartate 4-semialdehyde. L-Aspartate 4-semialdehyde + Orthophosphate + NADP+ <=> 4-Phospho-L-aspartate + NADPH + H+ (R02291, EC 1.2.1.11). Catalysed by aspartate-semialdehyde dehydrogenase: LMOG_00264.
3. L-Aspartate 4-semialdehyde => (2S,4S)-4-Hydroxy-2,3,4,5-tetrahydrodipicolinate. L-Aspartate 4-semialdehyde + Pyruvate <=> (2S,4S)-4-Hydroxy-2,3,4,5-tetrahydrodipicolinate + H2O (R10147, EC 4.3.3.7). Catalysed by 4-hydroxy-tetrahydrodipicolinate synthase: LMOG_00266.
4. (2S,4S)-4-Hydroxy-2,3,4,5-tetrahydrodipicolinate => 2,3,4,5-Tetrahydrodipicolinate. 2,3,4,5-Tetrahydrodipicolinate + NAD+ + H2O <=> (2S,4S)-4-Hydroxy-2,3,4,5-tetrahydrodipicolinate + NADH + H+ (R04198, EC 1.17.1.8). Catalysed by 4-hydroxy-tetrahydrodipicolinate reductase: LMOG_01334. Alternatively: 2,3,4,5-Tetrahydrodipicolinate + NADP+ + H2O <=> (2S,4S)-4-Hydroxy-2,3,4,5-tetrahydrodipicolinate + NADPH + H+ (R04199, EC 1.17.1.8). Catalysed by 4-hydroxy-tetrahydrodipicolinate reductase: LMOG_01334.
5. 2,3,4,5-Tetrahydrodipicolinate => N-Acetyl-L-2-amino-6-oxopimelate. 2,3,4,5-Tetrahydrodipicolinate + Acetyl-CoA + H2O <=> N-Acetyl-L-2-amino-6-oxopimelate + CoA (R04364, EC 2.3.1.89). Catalysed by tetrahydrodipicolinate N-acetyltransferase: LMOG_00712.
6. N-Acetyl-L-2-amino-6-oxopimelate => N6-Acetyl-LL-2,6-diaminoheptanedioate. N6-Acetyl-LL-2,6-diaminoheptanedioate + 2-Oxoglutarate <=> N-Acetyl-L-2-amino-6-oxopimelate + L-Glutamate (R04467, EC 2.6.1.-). Catalysed by aminotransferase: LMOG_00718.
7. N6-Acetyl-LL-2,6-diaminoheptanedioate <=> LL-2,6-Diaminoheptanedioate. N6-Acetyl-LL-2,6-diaminoheptanedioate + H2O <=> Acetate + LL-2,6-Diaminoheptanedioate (R02733, EC 3.5.1.47). Catalysed by N-acetyldiaminopimelate deacetylase: LMOG_00711.
8. LL-2,6-Diaminoheptanedioate <=> meso-2,6-Diaminoheptanedioate (R02735, EC 5.1.1.7). Catalysed by diaminopimelate epimerase: LMOG_01212.
9. meso-2,6-Diaminoheptanedioate => L-Lysine. meso-2,6-Diaminoheptanedioate <=> L-Lysine + CO2 (R00451, EC 4.1.1.20). Catalysed by diaminopimelate decarboxylase: LMOG_01285.

## Reaction sequence 2 (genes listed for only part of it)
1. L-Aspartate => 4-Phospho-L-aspartate. Reaction R00480 (LMOG_00265, LMOG_00489, LMOG_03211), as in step 1 of reaction sequence 1.
2. 4-Phospho-L-aspartate => L-Aspartate 4-semialdehyde. Reaction R02291 (LMOG_00264), as in step 2 of reaction sequence 1.
3. L-Aspartate 4-semialdehyde => (2S,4S)-4-Hydroxy-2,3,4,5-tetrahydrodipicolinate. Reaction R10147 (LMOG_00266), as in step 3 of reaction sequence 1.
4. (2S,4S)-4-Hydroxy-2,3,4,5-tetrahydrodipicolinate => 2,3,4,5-Tetrahydrodipicolinate. Reaction R04198 (LMOG_01334), as in step 4 of reaction sequence 1. Alternatively: Reaction R04199 (LMOG_01334), as in step 4 of reaction sequence 1.
5. 2,3,4,5-Tetrahydrodipicolinate => N-Succinyl-2-L-amino-6-oxoheptanedioate. Reaction R04365. No gene is listed for this step.
6. N-Succinyl-2-L-amino-6-oxoheptanedioate <=> N-Succinyl-LL-2,6-diaminoheptanedioate. N-Succinyl-LL-2,6-diaminoheptanedioate + 2-Oxoglutarate <=> N-Succinyl-2-L-amino-6-oxoheptanedioate + L-Glutamate (R04475, EC 2.6.1.17). Catalysed by acetylornithine/N-succinyldiaminopimelate aminotransferase: LMOG_00106.
7. N-Succinyl-LL-2,6-diaminoheptanedioate => LL-2,6-Diaminoheptanedioate. N-Succinyl-LL-2,6-diaminoheptanedioate + H2O <=> Succinate + LL-2,6-Diaminoheptanedioate (R02734, EC 3.5.1.18). Catalysed by succinyl-diaminopimelate desuccinylase: LMOG_00068, LMOG_02564.
8. LL-2,6-Diaminoheptanedioate <=> meso-2,6-Diaminoheptanedioate. Reaction R02735 (LMOG_01212), as in step 8 of reaction sequence 1.
9. meso-2,6-Diaminoheptanedioate => L-Lysine. Reaction R00451 (LMOG_01285), as in step 9 of reaction sequence 1.

## Further reactions
  meso-2,6-Diaminoheptanedioate => UDP-N-acetylmuramoyl-L-alanyl-gamma-D-glutamyl-meso-2,6-diaminopimelate. ATP + UDP-N-acetylmuramoyl-L-alanyl-D-glutamate + meso-2,6-Diaminoheptanedioate <=> ADP + Orthophosphate + UDP-N-acetylmuramoyl-L-alanyl-gamma-D-glutamyl-meso-2,6-diaminopimelate (R02788, EC 6.3.2.13). Catalysed by UDP-N-acetylmuramoyl-L-alanyl-D-glutamate--2,6-diaminopimelate ligase: LMOG_01190.
  UDP-N-acetylmuramoyl-L-alanyl-gamma-D-glutamyl-meso-2,6-diaminopimelate => UDP-N-acetylmuramoyl-L-alanyl-D-glutamyl-6-carboxy-L-lysyl-D-alanyl-D-alanine. ATP + UDP-N-acetylmuramoyl-L-alanyl-gamma-D-glutamyl-meso-2,6-diaminopimelate + D-Alanyl-D-alanine <=> ADP + Orthophosphate + UDP-N-acetylmuramoyl-L-alanyl-D-glutamyl-6-carboxy-L-lysyl-D-alanyl-D-alanine (R04617, EC 6.3.2.10). Catalysed by UDP-N-acetylmuramoyl-tripeptide--D-alanyl-D-alanine ligase: LMOG_00875.
  L-Homoserine <=> L-Aspartate 4-semialdehyde. L-Homoserine + NAD+ <=> L-Aspartate 4-semialdehyde + NADH + H+ (R01773, EC 1.1.1.3). Catalysed by homoserine dehydrogenase: LMOG_02311.
  L-Homoserine <=> L-Aspartate 4-semialdehyde. L-Homoserine + NADP+ <=> L-Aspartate 4-semialdehyde + NADPH + H+ (R01775, EC 1.1.1.3). Catalysed by homoserine dehydrogenase: LMOG_02311.

This pathway is Lysine biosynthesis - Listeria monocytogenes J0161.
KEGG pathway lmj00300
Class: Metabolism > Amino acid metabolism

## Modules complete in this genome
  Lysine biosynthesis, acetyl-DAP pathway, aspartate => lysine (M00525)
